Threonine and Lysine Metabolism in Pseudomonas aeruginosa PAO1
Subsystem of pair2_40-160GAP (csiro/PLUM), a genome-scale metabolic model of Pseudomonas aeruginosa PAO1. It holds 11 reactions and 17 genes.
The model file names no subsystems; reactions are grouped by the subsystem or pathway that their identifiers have in BiGG, VMH, KEGG or MetaCyc, so a group may be only a fragment of its pathway.

reaction | equation | compartment | EC | gene rule | PMID
ASAD: aspartate-semialdehyde dehydrogenase | L-Aspartate 4-semialdehyde + Nicotinamide adenine dinucleotide phosphate + Phosphate <-> 4-Phospho-L-aspartate + H+ + Nicotinamide adenine dinucleotide phosphate - reduced | cytosol | 1.2.1.11 | PA3116 or asd | -
ASPK: aspartate kinase | L-Aspartate + ATP <-> 4-Phospho-L-aspartate + ADP | cytosol | 2.7.2.4 | lysC | -
DHDPS: dihydrodipicolinate synthase | L-Aspartate 4-semialdehyde + Pyruvate -> 2,3-Dihydrodipicolinate + 2 H2O + H+ | cytosol | - | PA4188 or PA1254 or PA0223 or dapA | -
DHDPRy: dihydrodipicolinate reductase (NADPH) | 2,3-Dihydrodipicolinate + H+ + Nicotinamide adenine dinucleotide phosphate - reduced -> Nicotinamide adenine dinucleotide phosphate + 2,3,4,5-Tetrahydrodipicolinate | cytosol | 1.3.1.26 | dapB | -
THDPS: tetrahydropicolinate succinylase | H2O + Succinyl-CoA + 2,3,4,5-Tetrahydrodipicolinate -> Coenzyme A + N-Succinyl-2-L-amino-6-oxoheptanedioate | cytosol | 2.3.1.117 | dapD | -
HSK: homoserine kinase | ATP + L-Homoserine -> ADP + H+ + O-Phospho-L-homoserine | cytosol | 2.7.1.39 | thrB or thrH | -
THRS: threonine synthase | H2O + O-Phospho-L-homoserine -> Phosphate + L-Threonine | cytosol | 4.2.3.1 | thrC | -
THRA: threonine aldolase | L-Threonine <-> Acetaldehyde + Glycine | cytosol | 4.1.2.48, 4.1.2.5 | ltaA or PA0902 | -
LYSDC: lysine decarboxylase | H+ + L-Lysine -> 1,5-Diaminopentane + CO2 | cytosol | 4.1.1.18 | ldcA | -
SDPDS: succinyl-diaminopimelate desuccinylase | H2O + N-Succinyl-LL-2,6-diaminoheptanedioate -> LL-2,6-Diaminoheptanedioate + Succinate | cytosol | 3.5.1.18 | dapE | -
DAPE: diaminopimelate epimerase | LL-2,6-Diaminoheptanedioate <-> meso-2,6-Diaminoheptanedioate | cytosol | 5.1.1.7 | dapF | -

Genes: PA3116, asd, lysC, dapF, dapB, PA4188, PA1254, PA0223, dapA, thrB, thrH, ldcA, dapE, dapD, ltaA, PA0902, thrC